Ubiquinone and other terpenoid-quinone biosynthesis in Segatella copri DSM 18205
Subsystem of . (ModelSEED/MicrobiomeNotebooks), a genome-scale metabolic model of Segatella copri DSM 18205. It holds 7 reactions and 10 genes.
The model file names no subsystems; reactions are grouped by the subsystem or pathway that their identifiers have in BiGG, VMH, KEGG or MetaCyc, so a group may be only a fragment of its pathway.

1. rxn03397_c0, EC 2.1.1.201
   S-Adenosyl-L-methionine + 2-Octaprenyl-6-methoxy-1,4-benzoquinone → S-Adenosyl-homocysteine + H+ + 2-Octaprenyl-3-methyl-6-methoxy-1,4-benzoquinone  (cytosol)
   Genes: IHFGKI_07915

2. L-Tyrosine:2-oxoglutarate aminotransferase, EC 2.6.1.1, 2.6.1.5, 2.6.1.57
   2-Oxoglutarate + L-Tyrosine ⇌ L-Glutamate + p-hydroxyphenylpyruvate  (cytosol)
   Genes: IHFGKI_00080 or IHFGKI_02765 or IHFGKI_07335 or IHFGKI_07335 or IHFGKI_04350

3. Chorismate hydroxymutase, EC 5.4.4.2, 5.4.99.6
   Chorismate ⇌ Isochorismate  (cytosol)
   Genes: IHFGKI_08015 or IHFGKI_08015

4. 2-succinyl-5-enolpyruvyl-6-hydroxy-3-cyclohexene-1-carboxylate synthase, EC 2.2.1.9
   2-Oxoglutarate + H+ + Isochorismate → CO2 + 2-Succinyl-5-enolpyruvyl-6-hydroxy-3-cyclohexene-1-carboxylate  (cytosol)
   Genes: IHFGKI_08010

5. (1R,6R)-6-hydroxy-2-succinylcyclohexa-2,4-diene-1-carboxylate hydrolyase (2-succinylbenzoate-forming), EC 4.2.1.113
   SHCHC → H2O + Succinylbenzoate  (cytosol)
   Genes: IHFGKI_07665

6. O-Succinylbenzoate:CoA ligase (AMP-forming), EC 6.2.1.26
   ATP + CoA + Succinylbenzoate → PPi + AMP + H+ + Succinylbenzoyl-CoA  (cytosol)
   Genes: IHFGKI_07660

7. 4-(2-carboxyphenyl)-4-oxobutanoyl-CoA dehydratase (cyclizing), EC 4.1.3.36
   H+ + Succinylbenzoyl-CoA → H2O + 1,4-Dihydroxy-2-naphthoyl-CoA  (cytosol)
   Genes: IHFGKI_08005